Ubiquinone and other terpenoid-quinone biosynthesis - Shigella flexneri 2002017 (serotype Fxv)
KEGG pathway sfe00130
Organism: Shigella flexneri 2002017 (serotype Fxv) (Prokaryotes > Bacteria > Enterobacteria > Shigella)
The steps and any description are KEGG's general ones. This genome's genes are matched to them by orthology.
Class: Metabolism > Metabolism of cofactors and vitamins

Menaquinone biosynthesis, chorismate (+ polyprenyl-PP) => menaquinol (module M00116, complete in this genome)
(1) Chorismate <=> Isochorismate (R01717, EC 5.4.4.2). Catalysed by menaquinone-specific isochorismate synthase: menF (SFxv_2588).
(2) Isochorismate => 2-Succinyl-5-enolpyruvyl-6-hydroxy-3-cyclohexene-1-carboxylate. Isochorismate + 2-Oxoglutarate <=> 2-Succinyl-5-enolpyruvyl-6-hydroxy-3-cyclohexene-1-carboxylate + CO2 (R08165, EC 2.2.1.9). Catalysed by 2-succinyl-5-enolpyruvyl-6-hydroxy-3-cyclohexene-1-carboxylate synthase: menD (SFxv_2587).
(3) 2-Succinyl-5-enolpyruvyl-6-hydroxy-3-cyclohexene-1-carboxylate => (1R,6R)-6-Hydroxy-2-succinylcyclohexa-2,4-diene-1-carboxylate. 2-Succinyl-5-enolpyruvyl-6-hydroxy-3-cyclohexene-1-carboxylate <=> (1R,6R)-6-Hydroxy-2-succinylcyclohexa-2,4-diene-1-carboxylate + Pyruvate (R08166, EC 4.2.99.20). Catalysed by 2-succinyl-6-hydroxy-2,4-cyclohexadiene-1-carboxylate synthase: yfbB (SFxv_2586).
(4) (1R,6R)-6-Hydroxy-2-succinylcyclohexa-2,4-diene-1-carboxylate => 2-Succinylbenzoate. 2-Succinylbenzoate + H2O <=> (1R,6R)-6-Hydroxy-2-succinylcyclohexa-2,4-diene-1-carboxylate (R04031, EC 4.2.1.113). Catalysed by o-succinylbenzoate synthase: menC (SFxv_2584).
(5) 2-Succinylbenzoate => 2-Succinylbenzoyl-CoA. ATP + 2-Succinylbenzoate + CoA <=> AMP + Diphosphate + 2-Succinylbenzoyl-CoA (R04030, EC 6.2.1.26). Catalysed by o-succinylbenzoate---CoA ligase: menE (SFxv_2583).
(6) 2-Succinylbenzoyl-CoA <=> 1,4-Dihydroxy-2-naphthoyl-CoA. 2-Succinylbenzoyl-CoA <=> 1,4-Dihydroxy-2-naphthoyl-CoA + H2O (R07263, EC 4.1.3.36). Catalysed by naphthoate synthase: menB (SFxv_2585).
(7) 1,4-Dihydroxy-2-naphthoyl-CoA => 1,4-Dihydroxy-2-naphthoate. 1,4-Dihydroxy-2-naphthoyl-CoA + H2O <=> 1,4-Dihydroxy-2-naphthoate + CoA (R07262, EC 3.1.2.28). Catalysed by 1,4-dihydroxy-2-naphthoyl-CoA hydrolase: ydiI (SFxv_1923).
(8) 1,4-Dihydroxy-2-naphthoate + all-trans-Polyprenyl diphosphate => Demethylmenaquinol. all-trans-Polyprenyl diphosphate + 1,4-Dihydroxy-2-naphthoate <=> Demethylmenaquinol + Diphosphate + CO2 (R10757, EC 2.5.1.74). Catalysed by 1,4-dihydroxy-2-naphthoate polyprenyltransferase: menA (SFxv_4368).
(9) Demethylmenaquinol => Menaquinol. Demethylmenaquinol + S-Adenosyl-L-methionine <=> Menaquinol + S-Adenosyl-L-homocysteine (R09736, EC 2.1.1.163). Catalysed by demethylmenaquinone methyltransferase / 2-methoxy-6-polyprenyl-1,4-benzoquinol methylase: ubiE (SFxv_4263).

Ubiquinone biosynthesis, prokaryotes, chorismate (+ polyprenyl-PP) => ubiquinol (module M00117, complete in this genome)
(1) Chorismate <=> 4-Hydroxybenzoate. 4-Hydroxybenzoate + Pyruvate <=> Chorismate (R01302, EC 4.1.3.40). Catalysed by chorismate lyase: ubiC (SFxv_4542).
(2) 4-Hydroxybenzoate + all-trans-Polyprenyl diphosphate => 4-Hydroxy-3-polyprenylbenzoate. all-trans-Polyprenyl diphosphate + 4-Hydroxybenzoate <=> 4-Hydroxy-3-polyprenylbenzoate + Diphosphate (R05000, EC 2.5.1.39). Catalysed by 4-hydroxybenzoate polyprenyltransferase: ubiA (SFxv_4541).
(3) 4-Hydroxy-3-polyprenylbenzoate => 2-Polyprenylphenol. 2-Polyprenylphenol + CO2 <=> 4-Hydroxy-3-polyprenylbenzoate (R04985, EC 4.1.1.98). Catalysed by 4-hydroxy-3-polyprenylbenzoate decarboxylase: ubiD (SFxv_4272); flavin prenyltransferase: ubiX (SFxv_2632), SFxv_3029.
(4) 2-Polyprenylphenol => 2-Polyprenyl-6-hydroxyphenol. 2-Polyprenylphenol + NADPH + H+ + Oxygen <=> 2-Polyprenyl-6-hydroxyphenol + NADP+ + H2O (R08768, EC 1.14.13.240). Catalysed by 2-polyprenylphenol 6-hydroxylase: SFxv_3171.
(5) 2-Polyprenyl-6-hydroxyphenol => 2-Polyprenyl-6-methoxyphenol. 2-Polyprenyl-6-hydroxyphenol + S-Adenosyl-L-methionine <=> 2-Polyprenyl-6-methoxyphenol + S-Adenosyl-L-homocysteine (R08769, EC 2.1.1.222). Catalysed by 2-polyprenyl-6-hydroxyphenyl methylase / 3-demethylubiquinone-9 3-methyltransferase: ubiG (SFxv_2550).
(6) 2-Polyprenyl-6-methoxyphenol => 2-Methoxy-6-all-trans-polyprenyl-1,4-benzoquinol. 2-Polyprenyl-6-methoxyphenol + Oxygen <=> 2-Methoxy-6-all-trans-polyprenyl-1,4-benzoquinol + H2O (R12658, EC 1.14.13.-). Catalysed by 2-octaprenyl-6-methoxyphenol hydroxylase: ubiH (SFxv_3172).
(7) 2-Methoxy-6-all-trans-polyprenyl-1,4-benzoquinol => 5-Methoxy-2-methyl-3-(all-trans-polyprenyl)benzene-1,4-diol. S-Adenosyl-L-methionine + 2-Methoxy-6-all-trans-polyprenyl-1,4-benzoquinol <=> S-Adenosyl-L-homocysteine + 5-Methoxy-2-methyl-3-(all-trans-polyprenyl)benzene-1,4-diol (R09737, EC 2.1.1.201). Catalysed by demethylmenaquinone methyltransferase / 2-methoxy-6-polyprenyl-1,4-benzoquinol methylase: ubiE.
(8) 5-Methoxy-2-methyl-3-(all-trans-polyprenyl)benzene-1,4-diol => 3-Demethylubiquinol. 5-Methoxy-2-methyl-3-(all-trans-polyprenyl)benzene-1,4-diol + Reduced acceptor + Oxygen <=> 3-Demethylubiquinol + Acceptor + H2O (R12067, EC 1.14.99.60). Catalysed by 3-demethoxyubiquinol 3-hydroxylase: ubiF (SFxv_0686).
(9) 3-Demethylubiquinol => Ubiquinol. S-Adenosyl-L-methionine + 3-Demethylubiquinol <=> S-Adenosyl-L-homocysteine + Ubiquinol (R12657, EC 2.1.1.64). Catalysed by 2-polyprenyl-6-hydroxyphenyl methylase / 3-demethylubiquinone-9 3-methyltransferase: ubiG.

Ubiquinone biosynthesis, O2-independent, prokaryotes, chorismate (+ polyprenyl-PP) => ubiquinol (module M00989, complete in this genome)
(1) Chorismate <=> 4-Hydroxybenzoate. Reaction R01302 (ubiC), as in step 1 of module M00117.
(2) 4-Hydroxybenzoate + all-trans-Polyprenyl diphosphate => 4-Hydroxy-3-polyprenylbenzoate. Reaction R05000 (ubiA), as in step 2 of module M00117.
(3) 4-Hydroxy-3-polyprenylbenzoate => 2-Polyprenylphenol. Reaction R04985 (ubiD, ubiX, SFxv_3029), as in step 3 of module M00117.
(4) 2-Polyprenylphenol => 2-Polyprenyl-6-hydroxyphenol. 2-Polyprenylphenol + Prephenate + Acceptor <=> 2-Polyprenyl-6-hydroxyphenol + Phenylpyruvate + CO2 + Reduced acceptor (R13439, EC 1.97.1.15). Catalysed by 2-(all-trans-polyprenyl)phenol 6-hydroxylase (prephenate) UbiU: yhbU (SFxv_3511); 2-(all-trans-polyprenyl)phenol 6-hydroxylase (prephenate) UbiV: yhbV (SFxv_3512).
(5) 2-Polyprenyl-6-hydroxyphenol => 2-Polyprenyl-6-methoxyphenol. Reaction R08769 (ubiG), as in step 5 of module M00117.
(6) 2-Polyprenyl-6-methoxyphenol => 2-Methoxy-6-all-trans-polyprenyl-1,4-benzoquinol. 2-Polyprenyl-6-methoxyphenol + Prephenate + Acceptor <=> 2-Methoxy-6-all-trans-polyprenyl-1,4-benzoquinol + Phenylpyruvate + CO2 + Reduced acceptor (R13440, EC 1.97.1.15). Catalysed by 2-(all-trans-polyprenyl)phenol 6-hydroxylase (prephenate) UbiU: yhbU; 2-(all-trans-polyprenyl)phenol 6-hydroxylase (prephenate) UbiV: yhbV.
(7) 2-Methoxy-6-all-trans-polyprenyl-1,4-benzoquinol => 5-Methoxy-2-methyl-3-(all-trans-polyprenyl)benzene-1,4-diol. Reaction R09737 (ubiE), as in step 7 of module M00117.
(8) 5-Methoxy-2-methyl-3-(all-trans-polyprenyl)benzene-1,4-diol => 3-Demethylubiquinol. 5-Methoxy-2-methyl-3-(all-trans-polyprenyl)benzene-1,4-diol + Prephenate + Acceptor <=> 3-Demethylubiquinol + Phenylpyruvate + CO2 + Reduced acceptor (R13441, EC 1.97.1.15). Catalysed by 2-(all-trans-polyprenyl)phenol 6-hydroxylase (prephenate) UbiU: yhbU; 2-(all-trans-polyprenyl)phenol 6-hydroxylase (prephenate) UbiV: yhbV.
(9) 3-Demethylubiquinol => Ubiquinol. Reaction R12657 (ubiG), as in step 9 of module M00117.

Further reactions
  Phylloquinone => Phylloquinol. Phylloquinone + NADH + H+ <=> Phylloquinol + NAD+ (R03816, EC 1.6.5.2). Catalysed by NAD(P)H dehydrogenase (quinone): wrbA (SFxv_1093); NAD(P)H dehydrogenase (quinone): ytfG (SFxv_4663).
  Links 2-Polyprenyl-3-methyl-6-methoxy-1,4-benzoquinone and 2-Polyprenyl-3-methyl-5-hydroxy-6-methoxy-1,4-benzoquinone. 2-Polyprenyl-3-methyl-6-methoxy-1,4-benzoquinone + Reduced acceptor + Oxygen <=> 2-Polyprenyl-3-methyl-5-hydroxy-6-methoxy-1,4-benzoquinone + Acceptor + H2O (R08775, EC 1.14.13.-). Catalysed by 3-demethoxyubiquinol 3-hydroxylase: ubiF.
  Menaquinone => Menaquinol. Menaquinone + H+ + NADH <=> Menaquinol + NAD+ (R02964, EC 1.6.5.2). Catalysed by NAD(P)H dehydrogenase (quinone): wrbA; NAD(P)H dehydrogenase (quinone): ytfG.
  2-Polyprenyl-6-methoxyphenol + Oxygen <=> 2-Polyprenyl-6-methoxy-1,4-benzoquinone + H2O (R08773, EC 1.14.13.-). Catalysed by 2-octaprenyl-6-methoxyphenol hydroxylase: ubiH.
  2-Polyprenyl-6-methoxy-1,4-benzoquinone + S-Adenosyl-L-methionine <=> 2-Polyprenyl-3-methyl-6-methoxy-1,4-benzoquinone + S-Adenosyl-L-homocysteine (R08774). Catalysed by demethylmenaquinone methyltransferase / 2-methoxy-6-polyprenyl-1,4-benzoquinol methylase: ubiE.

Other genes on the map
  SFxv_3510: hypothetical protein [K24843]

Modules complete in this genome
  Menaquinone biosynthesis, chorismate (+ polyprenyl-PP) => menaquinol (M00116)
  Ubiquinone biosynthesis, prokaryotes, chorismate (+ polyprenyl-PP) => ubiquinol (M00117)
  Ubiquinone biosynthesis, O2-independent, prokaryotes, chorismate (+ polyprenyl-PP) => ubiquinol (M00989)
